Path2Models BMID000000142718: Pyruvate metabolism
Organism: Cylindrospermum stagnale PCC 7417
28 reactions and 33 genes.
The model assigns no subsystems; reactions are grouped by the KEGG pathway of their KEGG reaction, so a group may be only a fragment of its pathway. Arrows are two-way because the pipeline did not curate directions.

1. ATP:acetate phosphotransferase, EC 2.7.2.1, 2.7.2.15
   acetyl phosphate(2-) + ADP <-> acetate + ATP  (intracellular)
   Genes: Cylst_3356

2. ATP:acetate adenylyltransferase, EC 6.2.1.1
   H(+) + acetate + ATP <-> diphosphate(3-) + acetyl AMP  (intracellular)
   Genes: Cylst_3844

3. acetyl adenylate:CoA acetyltransferase, EC 6.2.1.1
   H(+) + AMP + acetyl-CoA(4-) <-> CoA + acetyl AMP  (intracellular)
   Genes: Cylst_3844

4. diphosphate:acetate phosphotransferase, EC 2.7.2.12
   acetyl phosphate(2-) + phosphate <-> diphosphate(3-) + acetate  (intracellular)
   Genes: Cylst_3356

5. Acetyl phosphate phosphohydrolase, EC 3.6.1.7
   H2O + acetyl phosphate(2-) <-> H(+) + acetate + phosphate  (intracellular)
   Genes: Cylst_3340

6. Acetate:CoA ligase (ADP-forming), EC 6.2.1.13
   CoA + acetate + ATP <-> acetyl-CoA(4-) + ADP + phosphate  (intracellular)
   Genes: Cylst_3844

7. acetyl-CoA:enzyme N6-(dihydrolipoyl)lysine S-acetyltransferase, EC 2.3.1.12
   dihydrolipoylprotein + acetyl-CoA(4-) <-> CoA + [Dihydrolipoyllysine-residue acetyltransferase] S-acetyldihydrolipoyllysine  (intracellular)
   Genes: Cylst_4775 or Cylst_0038 or Cylst_1946 or Cylst_4857

8. R03270, EC 1.2.4.1
   H(+) + [Dihydrolipoyllysine-residue acetyltransferase] S-acetyldihydrolipoyllysine + Thiamine diphosphate <-> 2-Hydroxyethyl-ThPP + Enzyme N6-(lipoyl)lysine  (intracellular)
   Genes: Cylst_0038 or Cylst_4857 or Cylst_1946 or Cylst_4775

9. pyruvate:thiamin diphosphate acetaldehydetransferase (decarboxylating), EC 1.2.4.1, 2.2.1.6, 4.1.1.1
   H(+) + H(+) + pyruvate + Thiamine diphosphate <-> CO(2) + 2-Hydroxyethyl-ThPP  (intracellular)
   Genes: Cylst_0038 or Cylst_4857 or Cylst_0282 or Cylst_0780 or Cylst_4197 or Cylst_6619 or Cylst_1946 or Cylst_4775

10. phosphate:oxaloacetate carboxy-lyase (adding phosphate;phosphoenolpyruvate-forming), EC 4.1.1.31
   H(+) + oxaloacetate + phosphate <-> CO(2) + H2O + phosphoenolpyruvate  (intracellular)
   Genes: Cylst_5693

11. (S)-malate:NAD+ oxidoreductase (decarboxylating), EC 1.1.1.38, 1.1.1.39, 1.1.1.40, 4.1.1.3
   NAD(+) + (S)-malate <-> NADH(2-) + CO(2) + pyruvate  (intracellular)
   Genes: Cylst_5688

12. pyruvate:ferredoxin 2-oxidoreductase (CoA-acetylating), EC 1.2.7.-, 1.2.7.1
   H(+) + CO(2) + reduced ferredoxin + acetyl-CoA(4-) <-> CoA + oxidized ferredoxin + pyruvate  (intracellular)
   Genes: Cylst_0038 or Cylst_1946 or Cylst_4775 or Cylst_4857 or Cylst_2025

13. ATP:pyruvate 2-O-phosphotransferase, EC 2.7.1.40
   pyruvate + ATP <-> H(+) + ADP + phosphoenolpyruvate  (intracellular)
   Genes: Cylst_1406 or Cylst_3836 or Cylst_0660 or Cylst_1823 or Cylst_2262 or Cylst_3783

14. ATP:pyruvate,water phosphotransferase, EC 2.7.9.2
   H2O + pyruvate + ATP <-> 2 H(+) + AMP + phosphoenolpyruvate + phosphate  (intracellular)
   Genes: Cylst_0660 or Cylst_1823 or Cylst_2262 or Cylst_3783 or Cylst_1406

15. NTP:pyruvate O2-phosphotransferase, EC 2.7.1.40
   pyruvate + ribonucleoside triphosphate <-> ribonucleoside diphosphate + phosphoenolpyruvate  (intracellular)
   Genes: Cylst_1406 or Cylst_0660 or Cylst_1823 or Cylst_2262 or Cylst_3783

16. ATP:oxaloacetate carboxy-lyase (transphosphorylating;phosphoenolpyruvate-forming), EC 4.1.1.49
   CO(2) + ADP + phosphoenolpyruvate <-> ATP + oxaloacetate  (intracellular)
   Genes: Cylst_5693

17. (S)-malate:NAD+ oxidoreductase, EC 1.1.1.299, 1.1.1.37, 1.1.1.38
   H(+) + NADH(2-) + oxaloacetate <-> NAD(+) + (S)-malate  (intracellular)
   Genes: Cylst_4943

18. (S)-malate:NADP+ oxidoreductase, EC 1.1.1.299, 1.1.1.82
   H(+) + oxaloacetate + NADPH <-> NADP(+) + (S)-malate  (intracellular)
   Genes: Cylst_4943

19. enzyme N6-(dihydrolipoyl)lysine:NAD+ oxidoreductase, EC 1.8.1.4
   H(+) + NADH(2-) + Enzyme N6-(lipoyl)lysine <-> dihydrolipoylprotein + NAD(+)  (intracellular)
   Genes: Cylst_1946 or Cylst_0038 or Cylst_4775 or Cylst_4857

20. (R)-Lactate:NAD+ oxidoreductase, EC 1.1.1.28
   H(+) + NADH(2-) + pyruvate <-> (R)-lactate + NAD(+)  (intracellular)
   Genes: Cylst_0056

21. GTP:oxaloacetate carboxy-lyase (adding GTP;phosphoenolpyruvate-forming), EC 4.1.1.32
   H(+) + oxaloacetate + GTP <-> CO(2) + GDP(2-) + phosphoenolpyruvate  (intracellular)
   Genes: Cylst_5693

22. ITP:oxaloacetate carboxy-lyase (adding ITP; phosphoenolpyruvate-forming), EC 4.1.1.32, 4.1.1.49
   H(+) + CO(2) + phosphoenolpyruvate + IDP <-> ITP(3-) + oxaloacetate  (intracellular)
   Genes: Cylst_5693

23. Acetyl-CoA:formate C-acetyltransferase, EC 1.97.1.4, 2.3.1.54
   CoA + pyruvate <-> acetyl-CoA(4-) + formate  (intracellular)
   Genes: Cylst_0038 or Cylst_1946 or Cylst_4775 or Cylst_4857

24. acetyl-CoA:3-methyl-2-oxobutanoate C-acetyltransferase (thioester-hydrolysing, carboxymethyl-forming), EC 2.3.3.13, 4.1.3.12
   H2O + acetyl-CoA(4-) + 3-methyl-2-oxobutanoate <-> H(+) + CoA + (2S)-2-isopropylmalate(2-)  (intracellular)
   Genes: Cylst_0167 or Cylst_0310 or Cylst_4612

25. acetyl-CoA:2-oxoglutarate C-acetyltransferase (thioester-hydrolysing, carboxymethyl forming), EC 2.3.3.14, 4.1.3.21
   H2O + 2-oxoglutarate + acetyl-CoA(4-) <-> H(+) + (2R)-homocitrate + CoA  (intracellular)
   Genes: Cylst_5393

26. Acetyl-CoA:carbon-dioxide ligase (ADP-forming), EC 6.4.1.2
   H(+) + malonyl-CoA(5-) + ADP + phosphate <-> acetyl-CoA(4-) + ATP + bicarbonate  (intracellular)
   Genes: Cylst_0695 or Cylst_2948 or Cylst_5380 or Cylst_5581

27. (R)-S-Lactoylglutathione methylglyoxal-lyase (isomerizing), EC 4.4.1.5
   methylglyoxal + glutathione <-> (R)-S-lactoylglutathionate(1-)  (intracellular)
   Genes: Cylst_5649

28. Succinate:ubiquinone oxidoreductase, EC 1.3.5.1
   succinate(2-) + Ubiquinone <-> Ubiquinol + fumarate(2-)  (intracellular)
   Genes: Cylst_3594 or Cylst_5588